One subsystem of EMBL GEMs Timonella senegalensis JC301, a genome-scale metabolic model of Timonella senegalensis JC301: 15 reactions and 2 genes.
The model file names no subsystems; reactions are grouped by the subsystem or pathway that their identifiers have in BiGG, VMH, KEGG or MetaCyc, so a group may be only a fragment of its pathway.

1. 3-hydroxypimeloyl-CoA dehydrogenase, EC 1.1.1.35
   NAD+ + 3-Hydroxypimelyl-CoA <=> H+ + NADH + 3-Oxopimeloyl-CoA  (cytosol)

2. Oxopimelylcoa:glutarylcoa acyltransferase, EC 2.3.1.16
   CoA + 3-Oxopimeloyl-CoA <=> Acetyl-CoA + 5 H+ + Glutaryl-CoA  (cytosol)
   Genes: WP_019147897.1

3. Benzyl alcohol dehydrogenase, EC 1.1.1.90
   NAD+ + Benzyl alcohol <=> H+ + NADH + Benzaldehyde  (cytosol)

4. Benzaldehyde dehydrogenase, EC 1.2.1.29
   H2O + NAD+ + Benzaldehyde => 2 H+ + NADH + Benzoate  (cytosol)

5. Succinyl:benzoate CoA transferase
   4 H+ + Succinyl-CoA + Benzoate <=> Succinate + Benzoyl-CoA  (cytosol)
   Genes: WP_019147864.1

6. BenzoylCoA reductase (Ech associated, periplasm) 6 protons
   6 H+ [periplasm] + Benzoyl-CoA [cytosol] + Ferredoxin (reduced form 4:2) [cytosol] <=> 4 H+ [cytosol] + Cyclohexa-1,5-dienecarbonyl-CoA [cytosol] + Ferredoxin (oxidized form 4:2) [cytosol]

7. Cyclohexa-1,5-dienecarbonyl-CoA hydro-lyase, EC 4.2.1.100
   H2O + Cyclohexa-1,5-dienecarbonyl-CoA <=> 6-Hydroxycyclohex-1-ene-1-carboxyl-CoA  (cytosol)

8. 6-hydroxycyclohex-1-ene-1-carbonyl CoA dehydrogenase, EC 1.1.1.368
   NAD+ + 6-Hydroxycyclohex-1-ene-1-carboxyl-CoA <=> 5 H+ + NADH + 6-oxocyclohex-1-ene-1-carboxyl-CoA  (cytosol)

9. Benzylsuccinate CoA-transferase, EC 2.8.3.15
   Succinyl-CoA + Benzylsuccinate <=> Succinate + Benzylsuccinyl-CoA  (cytosol)

10. Succinyl:4-hydroxybenzoate CoA transferase
   4-Hydroxybenzoate + Succinyl-CoA <=> Succinate + 4 hydroxybenoyl CoA  (cytosol)
   Genes: WP_019147864.1

11. Benzylsuccinyl-CoA dehydrogenase
   FADH2 + E-Phenylitaconyl-CoA => FAD + Benzylsuccinyl-CoA  (cytosol)

12. Benzylsuccinate synthase, EC 4.1.99.11
   Fumarate + Toluene <=> Benzylsuccinate  (cytosol)

13. 6-oxo-cyclohex-1-ene-carbonyl-CoA hydrolase, EC 3.7.1.21
   3-Hydroxypimelyl-CoA => 4 H+ + 2 H2O + 6-oxocyclohex-1-ene-1-carboxyl-CoA  (cytosol)

14. Phenylitaconyl-CoA hydratase, EC 4.2.1.-
   H2O + E-Phenylitaconyl-CoA <=> (Hydroxymethylphenyl)succinyl-CoA  (cytosol)

15. 2-[hydroxy(phenyl)methyl]-succinyl-CoA dehydrogenase
   NAD+ + (Hydroxymethylphenyl)succinyl-CoA <=> H+ + NADH + O-Succinylbenzoyl-CoA  (cytosol)

Genes: WP_019147897.1, WP_019147864.1

Subsystem: Aromatic Compound degradation